One subsystem of PaL2_transposed_filled_constrained (YahyaFarooqi/AntiGEM), a genome-scale metabolic model of Bacillus subtilis subsp. subtilis str. 168: 9 reactions and 6 genes.
The model file names no subsystems; reactions are grouped by the subsystem or pathway that their identifiers have in BiGG, VMH, KEGG or MetaCyc, so a group may be only a fragment of its pathway.

reaction | equation | compartment | EC | gene rule | PMID
Acetate reversible transport via proton symport | Acetate [cytosol] + H+ [cytosol] => Acetate [extracellular space] + H+ [extracellular space] | several | - | - | -
CO2 transporter via diffusion | CO2 [cytosol] => CO2 [extracellular space] | several | - | - | -
Citrate reversible transport via symport | Citrate [extracellular space] + H+ [extracellular space] <=> Citrate [cytosol] + H+ [cytosol] | several | - | cimH or yraO | -
Glycine reversible transport via proton symport | Glycine [extracellular space] + H+ [extracellular space] => Glycine [cytosol] + H+ [cytosol] | several | - | - | - Closed in the default model.
H2O transport via diffusion | H2O [cytosol] => H2O [extracellular space] | several | - | - | -
Glycolate transport via proton symport, reversible | Glycolate [cytosol] + H+ [cytosol] => Glycolate [extracellular space] + H+ [extracellular space] | several | - | lctP or lutP | -
O2 transport  diffusion | O2 [extracellular space] => O2 [cytosol] | several | - | - | -
Ammonia reversible transport | Ammonium [extracellular space] <=> Ammonium [cytosol] | several | - | amtB | -
Phosphate reversible transport via symport | H+ [extracellular space] + Phosphate [extracellular space] => H+ [cytosol] + Phosphate [cytosol] | several | - | pitB | -

Subsystem: Transport, extracellular